A KEGG organism pathway
Organism: Pseudomonas sp. UW4 (Prokaryotes > Bacteria > other Gammaproteobacteria > Pseudomonas) (part 7 of 10)
The steps and any description are KEGG's general ones. This genome's genes are matched to them by orthology.

[Further reactions]
* (S)-1-Pyrroline-5-carboxylate <=> L-Proline. L-Proline + NAD+ <=> (S)-1-Pyrroline-5-carboxylate + NADH + H+ (R01248, EC 1.5.1.2). Catalysed by pyrroline-5-carboxylate reductase: PputUW4_03846, proC.
* N6-Hydroxy-L-lysine <=> N6-Acetyl-N6-hydroxy-L-lysine. Acetyl-CoA + N6-Hydroxy-L-lysine <=> CoA + N6-Acetyl-N6-hydroxy-L-lysine (R03168, EC 2.3.1.102). Catalysed by acetyl CoA:N6-hydroxylysine acetyl transferase: pvdYII (PputUW4_01481).
* dTDP-4-oxo-6-deoxy-D-glucose <=> dTDP-4-amino-4,6-dideoxy-D-galactose. dTDP-4-amino-4,6-dideoxy-D-galactose + 2-Oxoglutarate <=> dTDP-4-oxo-6-deoxy-D-glucose + L-Glutamate (R04438, EC 2.6.1.59). Catalysed by dTDP-4-amino-4,6-dideoxygalactose transaminase: rffA (PputUW4_01369).
* Prephenate <=> 3-(4-Hydroxyphenyl)pyruvate. Prephenate + NAD+ <=> 3-(4-Hydroxyphenyl)pyruvate + CO2 + NADH + H+ (R01728, EC 1.3.1.12). Catalysed by cyclohexadieny/prephenate dehydrogenase / 3-phosphoshikimate 1-carboxyvinyltransferase: aroA.
* 4-Aminobutanoate <=> Succinate semialdehyde. 4-Aminobutanoate + 2-Oxoglutarate <=> Succinate semialdehyde + L-Glutamate (R01648, EC 2.6.1.19). Catalysed by 5-aminovalerate/4-aminobutyrate aminotransferase: gabT1.
* Succinate semialdehyde <=> Succinate. Succinate semialdehyde + NAD+ + H2O <=> Succinate + NADH + H+ (R00713, EC 1.2.1.16, 1.2.1.24). Catalysed by succinate-semialdehyde dehydrogenase / glutarate-semialdehyde dehydrogenase: gabD1, gabD2; succinate-semialdehyde dehydrogenase: PputUW4_03323.
* Succinate semialdehyde <=> Succinate. Succinate semialdehyde + NADP+ + H2O <=> Succinate + NADPH + H+ (R00714, EC 1.2.1.16, 1.2.1.79). Catalysed by succinate-semialdehyde dehydrogenase / glutarate-semialdehyde dehydrogenase: gabD1, gabD2; succinate-semialdehyde dehydrogenase: PputUW4_03323.
* L-Arogenate <=> L-Phenylalanine. L-Arogenate <=> L-Phenylalanine + H2O + CO2 (R00691, EC 4.2.1.51, 4.2.1.91). Catalysed by cyclohexadienyl dehydratase: pheC; chorismate mutase / prephenate dehydratase: pheA.
* L-Ornithine <=> Putrescine. L-Ornithine <=> Putrescine + CO2 (R00670, EC 4.1.1.17). Catalysed by ornithine decarboxylase: PputUW4_00729, PputUW4_03070.
* UDP-N-acetyl-alpha-D-glucosamine <=> UDP-N-acetyl-D-mannosamine (R00420, EC 5.1.3.14). Catalysed by UDP-N-acetylglucosamine 2-epimerase (non-hydrolysing): wecB.
* Hexadecanoic acid <=> Palmitoyl-CoA. ATP + Hexadecanoic acid + CoA <=> AMP + Palmitoyl-CoA + Diphosphate (R01280, EC 6.2.1.3). Catalysed by long-chain-fatty-acid---CoA ligase: PputUW4_04092, fadD1 (PputUW4_04241), fadD2 (PputUW4_04242).
* Ubiquinone + NADH + H+ => Ubiquinol + NAD+. Ubiquinone + NADH + H+ + 4 H+ <=> Ubiquinol + NAD+ + 4 H+ (R11945, EC 7.1.1.2). Catalysed by NADH-quinone oxidoreductase subunit A: nuoA (PputUW4_01802); NADH-quinone oxidoreductase subunit B: nuoB (PputUW4_01801); NADH-quinone oxidoreductase subunit E: nuoE (PputUW4_01799); NADH-quinone oxidoreductase subunit F: nuoF (PputUW4_01798); NADH-quinone oxidoreductase subunit G: nuoG (PputUW4_01797); NADH-quinone oxidoreductase subunit H: nuoH (PputUW4_01796); NADH-quinone oxidoreductase subunit I: nuoI (PputUW4_01795); NADH-quinone oxidoreductase subunit J: nuoJ (PputUW4_01794); NADH-quinone oxidoreductase subunit K: nuoK (PputUW4_01793); NADH-quinone oxidoreductase subunit L: nuoL (PputUW4_01792); NADH-quinone oxidoreductase subunit M: nuoM (PputUW4_01791); NADH-quinone oxidoreductase subunit N: nuoN (PputUW4_01790); NADH-quinone oxidoreductase subunit C/D: nuoCD (PputUW4_01800).
* D-Ribose 5-phosphate <=> 5-Phospho-alpha-D-ribose 1-diphosphate. ATP + D-Ribose 5-phosphate <=> AMP + 5-Phospho-alpha-D-ribose 1-diphosphate (R01049, EC 2.7.6.1). Catalysed by ribose-phosphate pyrophosphokinase: prs (PputUW4_04582).
* Thiosulfate <=> Sulfate. Thiosulfate + 5 H2O + 8 Ferricytochrome c <=> 2 Sulfate + 8 Ferrocytochrome c + 10 H+ (R10151). Catalysed by sulfur-oxidizing protein SoxY: PputUW4_02945.
* 2-Oxoadipate <=> Glutaryl-CoA. 2-Oxoadipate + CoA + NAD+ <=> Glutaryl-CoA + CO2 + NADH + H+ (R01933, EC 1.2.1.-). Catalysed by dihydrolipoyl dehydrogenase: lpdA1, lpdA2, lpdA3; 2-oxoglutarate dehydrogenase E2 component (dihydrolipoamide succinyltransferase): sucB.
* 3-Dehydroshikimate <=> 3,4-Dihydroxybenzoate. 3-Dehydroshikimate <=> 3,4-Dihydroxybenzoate + H2O (R01627, EC 4.2.1.118). Catalysed by 3-dehydroshikimate dehydratase: PputUW4_04723.
* Malonyl-[acyl-carrier protein] + Hexadecanoyl-[acp] <=> 3-Oxostearoyl-[acp]. Hexadecanoyl-[acp] + Malonyl-[acyl-carrier protein] <=> 3-Oxostearoyl-[acp] + Acyl-carrier protein + CO2 (R07762, EC 2.3.1.179, 2.3.1.41). Catalysed by 3-oxoacyl-[acyl-carrier-protein] synthase I: fabB1, fabB2; 3-oxoacyl-[acyl-carrier-protein] synthase II: fabF1, fabF2, fabF3.
* 3-Oxostearoyl-[acp] <=> (3R)-3-Hydroxyoctadecanoyl-[acyl-carrier protein]. 3-Oxostearoyl-[acp] + NADPH + H+ <=> (3R)-3-Hydroxyoctadecanoyl-[acyl-carrier protein] + NADP+ (R07763, EC 1.1.1.100). Catalysed by 3-oxoacyl-[acyl-carrier protein] reductase: fabG1, fabG2, PputUW4_01652, PputUW4_02063, fabG3, fabG4, PputUW4_03034, fabG5, fabG6, fabG8.
* (3R)-3-Hydroxyoctadecanoyl-[acyl-carrier protein] <=> (2E)-Octadecenoyl-[acp]. (3R)-3-Hydroxyoctadecanoyl-[acyl-carrier protein] <=> (2E)-Octadecenoyl-[acp] + H2O (R07764, EC 2.3.1.-, 4.2.1.-). Catalysed by 3-hydroxyacyl-[acyl-carrier-protein] dehydratase: fabZ.
* (2E)-Octadecenoyl-[acp] <=> Octadecanoyl-[acyl-carrier protein]. (2E)-Octadecenoyl-[acp] + NADH + H+ <=> Octadecanoyl-[acyl-carrier protein] + NAD+ (R07765, EC 1.3.1.9). Catalysed by enoyl-[acyl-carrier protein] reductase I: fabI.
* Retinol <=> Retinal. Retinol + NAD+ <=> Retinal + NADH + H+ (R02124, EC 1.1.1.1). Catalysed by S-(hydroxymethyl)glutathione dehydrogenase / alcohol dehydrogenase: PputUW4_01112, PputUW4_02083.
* CoA <=> Acyl-carrier protein. CoA + Apo-[acyl-carrier protein] <=> Adenosine 3',5'-bisphosphate + Acyl-carrier protein (R01625, EC 2.7.8.7). Catalysed by enterobactin synthetase component D / holo-[acyl-carrier protein] synthase: entD (PputUW4_04130).
* Acyl-carrier protein <=> Pantetheine 4'-phosphate. Acyl-carrier protein + H2O <=> Pantetheine 4'-phosphate + Apo-[acyl-carrier protein] (R01623, EC 3.1.4.14). Catalysed by acyl carrier protein phosphodiesterase: PputUW4_01219.
* Pantetheine 4'-phosphate <=> Dephospho-CoA. Dephospho-CoA + H2O <=> Pantetheine 4'-phosphate + AMP (R03036, EC 3.6.1.9). Catalysed by nucleoside triphosphate diphosphatase: mazG (PputUW4_04104).
* Acetoacetyl-CoA <=> Acetoacetate. Succinyl-CoA + Acetoacetate <=> Succinate + Acetoacetyl-CoA (R00410, EC 2.8.3.5). Catalysed by 3-oxoacid CoA-transferase subunit A: PputUW4_01996; 3-oxoacid CoA-transferase subunit B: PputUW4_01995.
* Acetoacetyl-CoA <=> Acetoacetate. ATP + Acetoacetate + CoA <=> AMP + Diphosphate + Acetoacetyl-CoA (R01357, EC 6.2.1.16). Catalysed by acetoacetyl-CoA synthetase: PputUW4_02372.
* Acetoacetyl-CoA <=> (S)-3-Hydroxybutanoyl-CoA. (S)-3-Hydroxybutanoyl-CoA + NADP+ <=> Acetoacetyl-CoA + NADPH + H+ (R01976, EC 1.1.1.157). Catalysed by 3-hydroxybutyryl-CoA dehydrogenase: PputUW4_03317.
* (S)-3-Hydroxybutanoyl-CoA <=> (R)-3-Hydroxybutanoyl-CoA (R03276, EC 5.1.2.3). Catalysed by 3-hydroxyacyl-CoA dehydrogenase / enoyl-CoA hydratase / 3-hydroxybutyryl-CoA epimerase: fadJ; 3-hydroxyacyl-CoA dehydrogenase / enoyl-CoA hydratase / 3-hydroxybutyryl-CoA epimerase / enoyl-CoA isomerase: fadB.
* (R)-3-Hydroxybutanoyl-CoA <=> Poly-beta-hydroxybutyrate. n (R)-3-Hydroxybutanoyl-CoA <=> Poly-beta-hydroxybutyrate + n CoA (R04254, EC 2.3.1.304). Catalysed by poly[(R)-3-hydroxyalkanoate] polymerase subunit PhaC: phaC2 (PputUW4_00331), phaC1_1 (PputUW4_00333), phaC1_2 (PputUW4_02300).
* 3-Oxopropanoate <=> beta-Alanine. L-Alanine + 3-Oxopropanoate <=> Pyruvate + beta-Alanine (R00907, EC 2.6.1.18). Catalysed by beta-alanine--pyruvate transaminase: PputUW4_00600.
* Propanoyl-CoA <=> Propanoyl phosphate. Propanoyl-CoA + Orthophosphate <=> Propanoyl phosphate + CoA (R00921, EC 2.3.1.8). Catalysed by phosphate acetyltransferase: pta.
* Propanoyl-CoA <=> 2-Methylacetoacetyl-CoA. Propanoyl-CoA + Acetyl-CoA <=> CoA + 2-Methylacetoacetyl-CoA (R00927, EC 2.3.1.16). Catalysed by acetyl-CoA acyltransferase: PputUW4_01341, fadA.
* Propanoyl-CoA <=> Enzyme N6-(S-propyldihydrolipoyl)lysine. Propanoyl-CoA + Enzyme N6-(dihydrolipoyl)lysine <=> CoA + Enzyme N6-(S-propyldihydrolipoyl)lysine (R10998, EC 2.3.1.168). Catalysed by 2-oxoisovalerate dehydrogenase E2 component (dihydrolipoyl transacylase): bkdB.
* 2-Chloro-3-oxoadipate <=> 2,5-Dichloro-4-oxohex-2-enedioate. 2,5-Dichloro-4-oxohex-2-enedioate + 2 NADH + 2 H+ <=> 2-Chloro-3-oxoadipate + Hydrochloric acid + 2 NAD+ (R06848, EC 1.3.1.32). Catalysed by maleylacetate reductase: tftE (PputUW4_02735).
* 2,5-Dichloro-4-oxohex-2-enedioate <=> 2,5-Dichloro-carboxymethylenebut-2-en-4-olide. 2,5-Dichloro-carboxymethylenebut-2-en-4-olide + H2O <=> 2,5-Dichloro-4-oxohex-2-enedioate (R06835, EC 3.1.1.45). Catalysed by carboxymethylenebutenolidase: PputUW4_03121.
* Fumarate <=> L-Aspartate. L-Aspartate <=> Fumarate + Ammonia (R00490, EC 4.3.1.1). Catalysed by aspartate ammonia-lyase: aspA (PputUW4_05373).
* L-Glutamate <=> L-Glutamine. L-Glutamine + H2O <=> L-Glutamate + Ammonia (R00256, EC 3.5.1.38, 6.3.5.5). Catalysed by carbamoyl-phosphate synthase large subunit: carB; carbamoyl-phosphate synthase small subunit: carA; glutamin-(asparagin-)ase: ansB (PputUW4_03404).
* 2-Oxoglutaramate <=> 2-Oxoglutarate. 2-Oxoglutaramate + H2O <=> 2-Oxoglutarate + Ammonia (R00269, EC 3.5.1.3). Catalysed by omega-amidase: yafV (PputUW4_00945).
* L-Glutamate <=> D-Glutamate (R00260, EC 5.1.1.3). Catalysed by glutamate racemase: murI (PputUW4_04574).
* 2-Oxoglutarate <=> L-Glutamate. 2 L-Glutamate + NADP+ <=> L-Glutamine + 2-Oxoglutarate + NADPH + H+ (R00114, EC 1.4.1.13). Catalysed by glutamate synthase (NADPH) large chain: gltB; glutamate synthase (NADPH) small chain: gltD1.
* L-Glutamate <=> (S)-1-Pyrroline-5-carboxylate. (S)-1-Pyrroline-5-carboxylate + NAD+ + 2 H2O <=> L-Glutamate + NADH + H+ (R00707, EC 1.2.1.88). Catalysed by RHH-type transcriptional regulator, proline utilization regulon repressor / proline dehydrogenase / delta 1-pyrroline-5-carboxylate dehydrogenase: putA.
* 2-Oxoglutarate <=> L-Glutamate. L-Glutamate + NAD+ + H2O <=> 2-Oxoglutarate + Ammonia + NADH + H+ (R00243, EC 1.4.1.2). Catalysed by glutamate dehydrogenase: PputUW4_02841.
* Glyoxylate <=> 2-Hydroxy-3-oxopropanoate. 2 Glyoxylate <=> 2-Hydroxy-3-oxopropanoate + CO2 (R00013, EC 4.1.1.47). Catalysed by tartronate-semialdehyde synthase: gcl (PputUW4_03819).
* Glyoxylate <=> Glycolate. Glycolate + NADP+ <=> Glyoxylate + NADPH + H+ (R00465, EC 1.1.1.79). Catalysed by glyoxylate/hydroxypyruvate/2-ketogluconate reductase: PputUW4_00843.
* (4R)-4-Hydroxy-2-oxoglutarate <=> L-erythro-4-Hydroxyglutamate. L-erythro-4-Hydroxyglutamate + 2-Oxoglutarate <=> (4R)-4-Hydroxy-2-oxoglutarate + L-Glutamate (R05052, EC 2.6.1.1). Catalysed by aspartate aminotransferase: PputUW4_03334; aspartate aminotransferase: PputUW4_03915.
* L-erythro-4-Hydroxyglutamate <=> L-1-Pyrroline-3-hydroxy-5-carboxylate. L-1-Pyrroline-3-hydroxy-5-carboxylate + NAD+ + 2 H2O <=> L-erythro-4-Hydroxyglutamate + NADH + H+ (R04444, EC 1.2.1.88). Catalysed by RHH-type transcriptional regulator, proline utilization regulon repressor / proline dehydrogenase / delta 1-pyrroline-5-carboxylate dehydrogenase: putA.
* L-erythro-4-Hydroxyglutamate <=> L-1-Pyrroline-3-hydroxy-5-carboxylate. L-1-Pyrroline-3-hydroxy-5-carboxylate + NADP+ + 2 H2O <=> L-erythro-4-Hydroxyglutamate + NADPH + H+ (R04445, EC 1.2.1.88). Catalysed by RHH-type transcriptional regulator, proline utilization regulon repressor / proline dehydrogenase / delta 1-pyrroline-5-carboxylate dehydrogenase: putA.
* L-erythro-4-Hydroxyglutamate <=> L-4-Hydroxyglutamate semialdehyde. L-erythro-4-Hydroxyglutamate + NADH + H+ <=> L-4-Hydroxyglutamate semialdehyde + NAD+ + H2O (R05051, EC 1.2.1.88). Catalysed by RHH-type transcriptional regulator, proline utilization regulon repressor / proline dehydrogenase / delta 1-pyrroline-5-carboxylate dehydrogenase: putA.
* Glyoxylate <=> Glycolate. Glycolate + Acceptor <=> Glyoxylate + Reduced acceptor (R00476, EC 1.1.99.14). Catalysed by glycolate dehydrogenase FAD-linked subunit: glcD; glycolate dehydrogenase FAD-binding subunit: glcE; glycolate dehydrogenase iron-sulfur subunit: glcF.
* Glycolaldehyde <=> Glycolate. Glycolaldehyde + NAD+ + H2O <=> Glycolate + NADH + H+ (R01333, EC 1.2.1.21). Catalysed by lactaldehyde dehydrogenase / glycolaldehyde dehydrogenase: PputUW4_03426.
* Pyridoxine <=> Pyridoxine phosphate. ATP + Pyridoxine <=> ADP + Pyridoxine phosphate (R01909, EC 2.7.1.35). Catalysed by pyridoxine kinase: pdxY (PputUW4_05396).
* Hydroxypyruvate <=> 2-Hydroxy-3-oxopropanoate (R01394, EC 5.3.1.22). Catalysed by hydroxypyruvate isomerase: hyi (PputUW4_03820).
* Glycine <=> L-Threonine. L-Threonine <=> Glycine + Acetaldehyde (R00751, EC 4.1.2.48). Catalysed by threonine aldolase: PputUW4_02275, PputUW4_04166, ltaE (PputUW4_05014).
* Ammonia <=> Carbamoyl phosphate. ATP + Ammonia + HCO3- <=> ADP + Carbamoyl phosphate + H2O (R00150, EC 2.7.2.2). Catalysed by carbamate kinase: arcC (PputUW4_04277).
* alpha-Aminopropiononitrile <=> Alanine. alpha-Aminopropiononitrile + 2 H2O <=> Alanine + Ammonia (R03542, EC 3.5.5.1). Catalysed by nitrilase: PputUW4_02136, PputUW4_02461, PputUW4_03019.
* gamma-Amino-gamma-cyanobutanoate <=> Glutamate. gamma-Amino-gamma-cyanobutanoate + 2 H2O <=> Glutamate + Ammonia (R01887, EC 3.5.5.1). Catalysed by nitrilase: PputUW4_02136, PputUW4_02461, PputUW4_03019.
* Oxaloacetate <=> Pyruvate. Oxaloacetate <=> Pyruvate + CO2 (R00217, EC 4.1.1.112). Catalysed by oxaloacetate decarboxylase: PputUW4_03216.
* Acetate <=> Acetyl-CoA. ATP + Acetate + CoA <=> ADP + Acetyl-CoA + Orthophosphate (R00229, EC 6.2.1.13). Catalysed by acetate---CoA ligase (ADP-forming): PputUW4_02750.
* Acetate <=> Acetyl adenylate. ATP + Acetate <=> Diphosphate + Acetyl adenylate (R00316, EC 6.2.1.1). Catalysed by acetyl-CoA synthetase: PputUW4_02231, PputUW4_02462, acsA1, acsA2, acsA3.
* Acetyl adenylate <=> Acetyl-CoA. Acetyl adenylate + CoA <=> AMP + Acetyl-CoA (R00236, EC 6.2.1.1). Catalysed by acetyl-CoA synthetase: PputUW4_02231, PputUW4_02462, acsA1, acsA2, acsA3.
* Acetaldehyde <=> Acetate. Acetaldehyde + NAD+ + H2O <=> Acetate + NADH + H+ (R00710, EC 1.2.1.3). Catalysed by aldehyde dehydrogenase (NAD+): PputUW4_02736, PputUW4_02747.
* Acetaldehyde <=> Acetate. Acetaldehyde + NADP+ + H2O <=> Acetate + NADPH + H+ (R00711, EC 1.2.1.-). Catalysed by aldehyde dehydrogenase: PputUW4_02572, PputUW4_02942, aldA (PputUW4_04800).
* Acetaldehyde <=> Phosphonoacetaldehyde. Phosphonoacetaldehyde + H2O <=> Acetaldehyde + Orthophosphate (R00747, EC 3.11.1.1). Catalysed by phosphonoacetaldehyde hydrolase: phnX1 (PputUW4_01745), phnX2 (PputUW4_02573).
* D-Ribose 1,5-bisphosphate <=> 5-Phospho-alpha-D-ribose 1-diphosphate. D-Ribose 1,5-bisphosphate + ATP <=> 5-Phospho-alpha-D-ribose 1-diphosphate + ADP (R06836, EC 2.7.4.23). Catalysed by ribose 1,5-bisphosphokinase: phnN (PputUW4_03830).
* Methylglyoxal <=> Pyruvate. Methylglyoxal + NAD+ + H2O <=> Pyruvate + NADH + H+ (R00203, EC 1.2.1.22). Catalysed by lactaldehyde dehydrogenase / glycolaldehyde dehydrogenase: PputUW4_03426.
* Pyruvate <=> Acetyl-CoA. Pyruvate + CoA + NAD+ <=> Acetyl-CoA + CO2 + NADH + H+ (R00209, EC 1.2.1.104). Catalysed by pyruvate dehydrogenase E1 component: aceE1 (PputUW4_00395), aceE2 (PputUW4_04151); dihydrolipoyl dehydrogenase: lpdA1, lpdA2, lpdA3; pyruvate dehydrogenase E2 component (dihydrolipoyllysine-residue acetyltransferase): aceF1 (PputUW4_00394), aceF2 (PputUW4_04150).
* Pyruvate <=> (R)-Lactate. (R)-Lactate + Acceptor <=> Pyruvate + Reduced acceptor (R00297, EC 1.1.99.6). Catalysed by D-lactate dehydrogenase: PputUW4_00676.
* Pyruvate <=> (R)-Lactate. (R)-Lactate + NAD+ <=> Pyruvate + NADH + H+ (R00704, EC 1.1.1.28). Catalysed by D-lactate dehydrogenase: ldhA (PputUW4_04113).
* Pyruvate <=> L-Cysteine. L-Cysteine + H2O <=> Hydrogen sulfide + Pyruvate + Ammonia (R00782, EC 4.4.1.1, 4.4.1.13). Catalysed by cystathionine gamma-lyase: PputUW4_03162; cysteine-S-conjugate beta-lyase: PputUW4_02555.
* L-Cystine <=> Thiocysteine. L-Cystine + H2O <=> Pyruvate + Ammonia + Thiocysteine (R02408, EC 4.4.1.1, 4.4.1.13). Catalysed by cystathionine gamma-lyase: PputUW4_03162; cysteine-S-conjugate beta-lyase: PputUW4_02555.
* L-Cysteate <=> 3-Sulfopyruvate. L-Cysteate + 2-Oxoglutarate <=> 3-Sulfopyruvate + L-Glutamate (R02433, EC 2.6.1.1). Catalysed by aspartate aminotransferase: PputUW4_03334; aspartate aminotransferase: PputUW4_03915.
* D-Alanine <=> D-Alanyl-D-alanine. ATP + 2 D-Alanine <=> ADP + Orthophosphate + D-Alanyl-D-alanine (R01150, EC 6.3.2.4). Catalysed by D-alanine-D-alanine ligase: ddl (PputUW4_04501), ddlA (PputUW4_04591).
* Pyruvate <=> Mercaptopyruvate. Mercaptopyruvate + Thioredoxin <=> Hydrogen sulfide + Pyruvate + Thioredoxin disulfide (R03105, EC 2.8.1.2). Catalysed by thiosulfate/3-mercaptopyruvate sulfurtransferase: rhdA (PputUW4_00436), PputUW4_05141.
* D-Cysteine <=> Pyruvate. D-Cysteine + H2O <=> Hydrogen sulfide + Ammonia + Pyruvate (R01874, EC 4.4.1.15). Catalysed by D-cysteine desulfhydrase: dcyD (PputUW4_00193).
* 3-Sulfinylpyruvate <=> 3-Sulfino-L-alanine. 3-Sulfino-L-alanine + 2-Oxoglutarate <=> 3-Sulfinylpyruvate + L-Glutamate (R02619, EC 2.6.1.1). Catalysed by aspartate aminotransferase: PputUW4_03334; aspartate aminotransferase: PputUW4_03915.
* L-Cysteine + [Enzyme]-cysteine <=> [Enzyme]-S-sulfanylcysteine. [Enzyme]-cysteine + L-Cysteine <=> [Enzyme]-S-sulfanylcysteine + L-Alanine (R07460, EC 2.8.1.7). Catalysed by cysteine desulfurase: iscS1 (PputUW4_00928), iscS2 (PputUW4_01513).
* Mercaptopyruvate <=> L-Cysteine. L-Cysteine + 2-Oxoglutarate <=> Mercaptopyruvate + Glutamate (R00896, EC 2.6.1.1). Catalysed by aspartate aminotransferase: PputUW4_03334; aspartate aminotransferase: PputUW4_03915.
* Phosphoenolpyruvate <=> Pyruvate. Nucleoside triphosphate + Pyruvate <=> NDP + Phosphoenolpyruvate (R02320, EC 2.7.1.40). Catalysed by pyruvate kinase: pyk1, pyk2.
* Oxaloacetate <=> L-Aspartate. L-Aspartate + H2O + Oxygen <=> Oxaloacetate + Ammonia + Hydrogen peroxide (R00357, EC 1.4.3.16). Catalysed by L-aspartate oxidase: nadB.
* Glyoxylate <=> Glycolate. Glycolate + NAD+ <=> Glyoxylate + NADH + H+ (R00717, EC 1.1.1.29). Catalysed by glycerate dehydrogenase: hprA.
* 2-Oxoglutarate <=> Succinyl-CoA. 2-Oxoglutarate + CoA + NAD+ <=> Succinyl-CoA + CO2 + NADH + H+ (R08549, EC 1.2.1.105). Catalysed by 2-oxoglutarate dehydrogenase E1 component: sucA; dihydrolipoyl dehydrogenase: lpdA1, lpdA2, lpdA3; 2-oxoglutarate dehydrogenase E2 component (dihydrolipoamide succinyltransferase): sucB.
* D-Glutamate <=> D-Glutamine. D-Glutamine + H2O <=> D-Glutamate + Ammonia (R01579, EC 3.5.1.38). Catalysed by glutamin-(asparagin-)ase: ansB.
* (3S)-Citramalyl-CoA <=> Itaconyl-CoA. (3S)-Citramalyl-CoA <=> Itaconyl-CoA + H2O (R02491, EC 4.2.1.56). Catalysed by itaconyl-CoA hydratase: PputUW4_01806; itaconyl-CoA hydratase / mesaconyl-C4 CoA hydratase: PputUW4_03342.
* (3S)-Citramalyl-CoA <=> (S)-2-Methylmalate. Succinyl-CoA + (S)-2-Methylmalate <=> Succinate + (3S)-Citramalyl-CoA (R03154, EC 2.8.3.22). Catalysed by itaconate CoA-transferase: PputUW4_03339.
* 5'-Methylthioadenosine <=> 5'-S-Methyl-5'-thioinosine. 5'-Methylthioadenosine + H2O <=> 5'-S-Methyl-5'-thioinosine + Ammonia (R09660, EC 3.5.4.31). Catalysed by 5-methylthioadenosine/S-adenosylhomocysteine deaminase: PputUW4_01356.
* 5'-S-Methyl-5'-thioinosine <=> S-Methyl-5-thio-D-ribose 1-phosphate. 5'-S-Methyl-5'-thioinosine + Orthophosphate <=> Hypoxanthine + S-Methyl-5-thio-D-ribose 1-phosphate (R09668, EC 2.4.2.44). Catalysed by 5'-methylthioinosine phosphorylase: mtnP (PputUW4_03513).
* Succinate semialdehyde <=> 2,4-Dihydroxyhept-2-enedioate. Succinate semialdehyde + Pyruvate <=> 2,4-Dihydroxyhept-2-enedioate (R01647, EC 4.1.2.52). Catalysed by 4-hydroxy-2-oxoheptanedioate aldolase: PputUW4_03425.
* 2-Methylpropanoyl-CoA <=> 2-Methylprop-2-enoyl-CoA. 2-Methylpropanoyl-CoA + Acceptor <=> 2-Methylprop-2-enoyl-CoA + Reduced acceptor (R02661, EC 1.3.8.1, 1.3.8.7). Catalysed by butyryl-CoA dehydrogenase: PputUW4_02465; acyl-CoA dehydrogenase: PputUW4_01770, PputUW4_02067, PputUW4_02074, PputUW4_02077, PputUW4_02291, PputUW4_02601, PputUW4_02751, PputUW4_03338, PputUW4_03574.
* 2-Methylprop-2-enoyl-CoA <=> (S)-3-Hydroxyisobutyryl-CoA. 2-Methylprop-2-enoyl-CoA + H2O <=> (S)-3-Hydroxyisobutyryl-CoA (R04224, EC 4.2.1.17). Catalysed by enoyl-CoA hydratase: PputUW4_02466; 3-hydroxyacyl-CoA dehydrogenase / enoyl-CoA hydratase / 3-hydroxybutyryl-CoA epimerase: fadJ; 3-hydroxyacyl-CoA dehydrogenase / enoyl-CoA hydratase / 3-hydroxybutyryl-CoA epimerase / enoyl-CoA isomerase: fadB.
* (S)-3-Hydroxyisobutyrate <=> (S)-Methylmalonate semialdehyde. (S)-3-Hydroxyisobutyrate + NAD+ <=> (S)-Methylmalonate semialdehyde + NADH + H+ (R05066, EC 1.1.1.31). Catalysed by 3-hydroxyisobutyrate dehydrogenase: mmsB1 (PputUW4_00608), mmsB2 (PputUW4_02229).
* (S)-Methylmalonate semialdehyde <=> Propanoyl-CoA. (S)-Methylmalonate semialdehyde + CoA + NAD+ <=> Propanoyl-CoA + CO2 + NADH + H+ (R00935, EC 1.2.1.27). Catalysed by malonate-semialdehyde dehydrogenase (acetylating) / methylmalonate-semialdehyde dehydrogenase: mmsA1, mmsA2, mmsA3.
* (S)-Methylmalonate semialdehyde <=> Methylmalonate. (S)-Methylmalonate semialdehyde + NAD+ + H2O <=> Methylmalonate + NADH + H+ (R03869, EC 1.2.1.3). Catalysed by aldehyde dehydrogenase (NAD+): PputUW4_02736, PputUW4_02747.
* (S)-Methylmalonate semialdehyde <=> L-3-Aminoisobutanoate. L-Alanine + (S)-Methylmalonate semialdehyde <=> Pyruvate + L-3-Aminoisobutanoate (R04187, EC 2.6.1.18). Catalysed by beta-alanine--pyruvate transaminase: PputUW4_00600.
* 2-Methylpropanoyl-CoA <=> [Dihydrolipoyllysine-residue (2-methylpropanoyl)transferase] S-(2-methylpropanoyl)dihydrolipoyllysine. 2-Methylpropanoyl-CoA + Enzyme N6-(dihydrolipoyl)lysine <=> CoA + [Dihydrolipoyllysine-residue (2-methylpropanoyl)transferase] S-(2-methylpropanoyl)dihydrolipoyllysine (R02662, EC 2.3.1.168). Catalysed by 2-oxoisovalerate dehydrogenase E2 component (dihydrolipoyl transacylase): bkdB.
* D-Phenylalanine <=> Phenylpyruvate. D-Phenylalanine + H2O + Quinone <=> Phenylpyruvate + Ammonia + Hydroquinone (R01374, EC 1.4.5.1). Catalysed by D-amino-acid dehydrogenase: dadA1 (PputUW4_05310).
* Phenylpyruvate <=> 2-Hydroxyphenylacetate. Phenylpyruvate + Oxygen <=> 2-Hydroxyphenylacetate + CO2 (R01372, EC 1.13.11.27). Catalysed by 4-hydroxyphenylpyruvate dioxygenase: hppD.
* 2-Phenylacetamide <=> Phenylacetic acid. 2-Phenylacetamide + H2O <=> Phenylacetic acid + Ammonia (R02540, EC 3.5.1.4). Catalysed by amidase: PputUW4_03233, PputUW4_03350.
* Phenylacetic acid <=> Phenylacetaldehyde. Phenylacetaldehyde + NAD+ + H2O <=> Phenylacetic acid + NADH + H+ (R02536, EC 1.2.1.39). Catalysed by phenylacetaldehyde dehydrogenase: PputUW4_01868.
* Benzene-1,2,4-triol <=> 2-Maleylacetate. Benzene-1,2,4-triol + Oxygen <=> 2-Maleylacetate (R03891, EC 1.13.11.37). Catalysed by hydroxyquinol 1,2-dioxygenase: PputUW4_02734.
* Benzene-1,2,4-triol <=> 3-Hydroxy-cis,cis-muconate. Benzene-1,2,4-triol + Oxygen <=> 3-Hydroxy-cis,cis-muconate (R04061, EC 1.13.11.37). Catalysed by hydroxyquinol 1,2-dioxygenase: PputUW4_02734.
* L-Phenylalanine <=> N-Acetyl-L-phenylalanine. Acetyl-CoA + L-Phenylalanine <=> CoA + N-Acetyl-L-phenylalanine (R00693, EC 2.3.1.53). Catalysed by L-phenylalanine/L-methionine N-acetyltransferase: PputUW4_02833.
* L-Phenylalanine <=> 2-Phenylacetamide. L-Phenylalanine + Oxygen <=> 2-Phenylacetamide + CO2 (R00698, EC 1.11.1.21). Catalysed by catalase-peroxidase: katG (PputUW4_03185).
* L-Phenylalanine <=> L-Tyrosine. Tetrahydrobiopterin + L-Phenylalanine + Oxygen <=> Dihydrobiopterin + L-Tyrosine + H2O (R01795, EC 1.14.16.1). Catalysed by phenylalanine-4-hydroxylase: phhA (PputUW4_03913).
* 4-Hydroxyphenylacetaldehyde <=> 4-Hydroxyphenylacetate. 4-Hydroxyphenylacetaldehyde + NAD+ + H2O <=> 4-Hydroxyphenylacetate + NADH + H+ (R02695, EC 1.2.1.39). Catalysed by phenylacetaldehyde dehydrogenase: PputUW4_01868.
* Mandelonitrile <=> Prunasin. Prunasin + H2O <=> Mandelonitrile + D-Glucose (R02558, EC 3.2.1.21). Catalysed by beta-glucosidase: PputUW4_01227.
* Prunasin <=> Amygdalin. Prunasin + D-Glucose <=> Amygdalin + H2O (R02985, EC 3.2.1.21). Catalysed by beta-glucosidase: PputUW4_01227.
* Quercetin <=> Isoquercitrin. Isoquercitrin + H2O <=> Quercetin + beta-D-Glucose (R13065, EC 3.2.1.21). Catalysed by beta-glucosidase: PputUW4_01227.
* 4-Coumaryl alcohol <=> p-Hydroxyphenyl lignin (R04007, EC 1.11.1.21). Catalysed by catalase-peroxidase: katG.
* Coniferyl alcohol <=> Guaiacyl lignin (R02596, EC 1.11.1.21). Catalysed by catalase-peroxidase: katG.
* Sinapyl alcohol <=> Syringyl lignin (R03919, EC 1.11.1.21). Catalysed by catalase-peroxidase: katG.
* Itaconate <=> Itaconyl-CoA. ATP + Itaconate + CoA <=> ADP + Orthophosphate + Itaconyl-CoA (R02404, EC 6.2.1.5). Catalysed by succinyl-CoA synthetase alpha subunit: sucD; succinyl-CoA synthetase beta subunit: sucC.
* Itaconate <=> Itaconyl-CoA. Succinyl-CoA + Itaconate <=> Succinate + Itaconyl-CoA (R02407, EC 2.8.3.-). Catalysed by itaconate CoA-transferase: PputUW4_03339.
* Glycerone phosphate <=> Methylglyoxal. Glycerone phosphate <=> Methylglyoxal + Orthophosphate (R01016, EC 4.2.3.3). Catalysed by methylglyoxal synthase: mgsA (PputUW4_04264).
* GTP <=> GMP. GTP + H2O <=> GMP + Diphosphate (R00426, EC 3.6.1.9). Catalysed by nucleoside triphosphate diphosphatase: mazG.
* GTP <=> Guanosine 3'-diphosphate 5'-triphosphate. ATP + GTP <=> AMP + Guanosine 3'-diphosphate 5'-triphosphate (R00429, EC 2.7.6.5). Catalysed by GTP pyrophosphokinase: relA (PputUW4_04105); GTP diphosphokinase / guanosine-3',5'-bis(diphosphate) 3'-diphosphatase: PputUW4_05336.
* Guanosine 3'-diphosphate 5'-triphosphate <=> Guanosine 3',5'-bis(diphosphate). Guanosine 3'-diphosphate 5'-triphosphate + H2O <=> Guanosine 3',5'-bis(diphosphate) + Orthophosphate (R03409, EC 3.6.1.11, 3.6.1.40). Catalysed by exopolyphosphatase / guanosine-5'-triphosphate,3'-diphosphate pyrophosphatase: PputUW4_01875, ppx (PputUW4_05256).
* Guanosine 3',5'-bis(diphosphate) <=> GDP. Guanosine 3',5'-bis(diphosphate) + H2O <=> GDP + Diphosphate (R00336, EC 3.1.7.2). Catalysed by GTP diphosphokinase / guanosine-3',5'-bis(diphosphate) 3'-diphosphatase: PputUW4_05336.
* GDP <=> GTP. GTP + Pyruvate <=> GDP + Phosphoenolpyruvate (R00430, EC 2.7.1.40). Catalysed by pyruvate kinase: pyk1, pyk2.
* GTP <=> 3',5'-Cyclic GMP. GTP <=> 3',5'-Cyclic GMP + Diphosphate (R00434, EC 4.6.1.1). Catalysed by adenylate cyclase, class 1: cya (PputUW4_05281).
* Guanine <=> GMP. GMP + Diphosphate <=> Guanine + 5-Phospho-alpha-D-ribose 1-diphosphate (R01229, EC 2.4.2.22, 2.4.2.8). Catalysed by hypoxanthine phosphoribosyltransferase: hprT (PputUW4_04562); xanthine phosphoribosyltransferase: xpt (PputUW4_05304).
* Xanthine <=> Xanthosine 5'-phosphate. Xanthosine 5'-phosphate + Diphosphate <=> Xanthine + 5-Phospho-alpha-D-ribose 1-diphosphate (R02142, EC 2.4.2.22, 2.4.2.8). Catalysed by hypoxanthine phosphoribosyltransferase: hprT; xanthine phosphoribosyltransferase: xpt.
* Xanthosine 5'-phosphate <=> Xanthosine. Xanthosine 5'-phosphate + H2O <=> Xanthosine + Orthophosphate (R02719, EC 3.1.3.5). Catalysed by 5'-nucleotidase: PputUW4_01419; 5'/3'-nucleotidase: surE1, surE2.
* Xanthosine <=> Xanthine. Xanthosine + Orthophosphate <=> Xanthine + alpha-D-Ribose 1-phosphate (R02297, EC 2.4.2.1). Catalysed by purine/pyrimidine-nucleoside phosphorylase: PputUW4_01471.
* dGTP <=> dGMP. dGTP + H2O <=> dGMP + Diphosphate (R01855, EC 3.6.1.-). Catalysed by XTP/dITP diphosphohydrolase: rdgB (PputUW4_05123).
* dGTP <=> Deoxyguanosine. dGTP + H2O <=> Deoxyguanosine + Triphosphate (R01856, EC 3.1.5.1). Catalysed by dGTPase: dgt (PputUW4_01452).
* Deoxyguanosine <=> dGMP. dGMP + H2O <=> Deoxyguanosine + Orthophosphate (R01968, EC 3.1.3.5). Catalysed by 5'-nucleotidase: PputUW4_01419; 5'/3'-nucleotidase: surE1, surE2.
* Dihydrofolate <=> Folate. Dihydrofolate + NAD+ <=> Folate + NADH + H+ (R02235, EC 1.5.1.3). Catalysed by dihydrofolate reductase: PputUW4_05157.
* Folate <=> Tetrahydrofolate. Tetrahydrofolate + 2 NAD+ <=> Folate + 2 NADH + 2 H+ (R00937, EC 1.5.1.3). Catalysed by dihydrofolate reductase: PputUW4_05157.
* Tetrahydrofolate <=> 10-Formyltetrahydrofolate. 10-Formyltetrahydrofolate + H2O <=> Formate + Tetrahydrofolate (R00944, EC 3.5.1.10). Catalysed by formyltetrahydrofolate deformylase: purU1 (PputUW4_04324), purU2 (PputUW4_05007).
* Folinic acid <=> 5,10-Methenyltetrahydrofolate. ATP + Folinic acid + H+ <=> ADP + Orthophosphate + 5,10-Methenyltetrahydrofolate (R02301, EC 6.3.3.2). Catalysed by 5-formyltetrahydrofolate cyclo-ligase: PputUW4_05239.
* Tetrahydrofolate <=> 10-Formyltetrahydrofolate. L-Methionyl-tRNA + 10-Formyltetrahydrofolate <=> Tetrahydrofolate + N-Formylmethionyl-tRNA (R03940, EC 2.1.2.9). Catalysed by methionyl-tRNA formyltransferase: fmt (PputUW4_00015).
* Tetrahydrofolate <=> 5,10-Methenyltetrahydrofolate. 5'-Phosphoribosylglycinamide + 5,10-Methenyltetrahydrofolate + H2O <=> 5'-Phosphoribosyl-N-formylglycinamide + Tetrahydrofolate (R04326, EC 2.1.2.2). Catalysed by phosphoribosylglycinamide formyltransferase 1: purN.
* Folate <=> Tetrahydrofolate. Tetrahydrofolate + 2 NADP+ <=> Folate + 2 NADPH + 2 H+ (R00940, EC 1.5.1.3). Catalysed by dihydrofolate reductase: PputUW4_05157.

This pathway is Metabolic pathways - Pseudomonas sp. UW4.
KEGG pathway ppuu01100
